Pyruvate metabolism in Burkholderia gladioli
Subsystem of Burkholderia.gladioli_21_model (LanCong07/maize), a genome-scale metabolic model of Burkholderia gladioli. It holds 7 reactions and 3 genes.
The model file names no subsystems; reactions are grouped by the subsystem or pathway that their identifiers have in BiGG, VMH, KEGG or MetaCyc, so a group may be only a fragment of its pathway.

1. AADb
   Acetate + ATP <-> Acetyl-adenylate + Diphosphate  (cytosol)

2. AADa
   Acetyl-adenylate + CoA <-> Acetyl-CoA + AMP  (cytosol)

3. Phosphotransacetylase, EC 2.3.1.8
   Acetyl-CoA + Phosphate <-> Acetyl phosphate + CoA  (cytosol)
   Genes: bin4_fa_40
   Rhea 19521, 19522; KEGG R00230; MetaNetX MNXR103319

4. Succinyl-CoA:acetate CoA transferase, EC 2.8.3.18
   Acetate + Succinyl-CoA <-> Acetyl-CoA + Succinate  (cytosol)
   Rhea 35711, 35712; KEGG R10343; MetaNetX MNXR104636

5. 2-alpha-Hydroxyethylthiamine diphosphate lipoamide
   Hydroxy ethyl Thiamin diphosphate + Lipoamide <-> S-Acetyldihydrolipoamide + Thiamine diphosphate  (cytosol)
   Genes: bin4_fa_43

6. Acetyl-CoA synthetase, EC 6.2.1.1
   Acetate + ATP + CoA -> Acetyl-CoA + AMP + Diphosphate  (cytosol)
   Genes: bin4_fa_62
   Rhea 23176, 23177; KEGG R00235; MetaNetX MNXR95413

7. L LACD
   2 Ferricytochrome c C42H52FeN8O6S2 + L-Lactate -> 2 Ferrocytochrome c C42H53FeN8O6S2 + Pyruvate  (cytosol)
   MetaNetX MNXR101095

Genes: bin4_fa_43, bin4_fa_62, bin4_fa_40